AGORA2 Salmonella enterica subsp enterica serovar Newport str CVM 35202: Folate metabolism
Organism: Salmonella enterica subsp enterica serovar Newport str CVM 35202
28 reactions and 30 genes.

- chorismate + L-glutamine => 4-amino-4-deoxychorismate + L-glutamate in the cytosol. 4-amino-4-deoxychorismate synthase (EC 2.6.1.85), encoded by 796734.3.1796_21.peg or 796734.3.1896_22.peg.
- 4-amino-4-deoxychorismate => 4-Aminobenzoate + proton + Pyruvate in the cytosol. 4-aminobenzoate synthase (EC 4.1.3.38), encoded by 796734.3.2147.peg.
- 2-Amino-4-hydroxy-6-hydroxymethyl-7,8-dihydropteridine + 4-Aminobenzoate => Dihydropteroate + Water in the cytosol. dihydropteroate synthase (EC 2.5.1.15), encoded by (WP_000764711.1 or SEEN202_RS33445) or WP_000445207.1.
- ATP + Dihydropteroate + L-glutamate => ADP + 7,8-Dihydrofolate + proton + hydrogenphosphate in the cytosol. dihydrofolate synthase (EC 6.3.2.12), encoded by 796734.3.2830_11_19.peg.
- 7,8-Dihydrofolate + Nicotinamide adenine dinucleotide phosphate <=> Folate + Nicotinamide adenine dinucleotide phosphate - reduced in the cytosol. dihydrofolate reductase (EC 1.5.1.3), encoded by WP_000624385.1 or SEEN202_RS28285.
- 7,8-Dihydrofolate + proton + Nicotinamide adenine dinucleotide phosphate - reduced <=> Nicotinamide adenine dinucleotide phosphate + 5,6,7,8-Tetrahydrofolate in the cytosol. Dihydrofolate Reductase (EC 1.5.1.3), encoded by 796734.3.567_12.peg.
- 5-formyltetrahydrofolate(2-) + L-glutamate <=> proton + N-Formyl-L-glutamate + 5,6,7,8-Tetrahydrofolate in the cytosol. 5-Formyltetrahydrofolate:L-glutamate N-formiminotransferase, encoded by SEEN202_RS33780 or WP_001285174.1.
- ATP + L-glutamate + 5,6,7,8-Tetrahydrofolate => ADP + proton + hydrogenphosphate + Tetrahydrofolyl-[Glu](2) in the cytosol. TetrahydrofolateL-glutamate gamma-ligase (ADP-forming) (EC 6.3.2.17), encoded by 796734.3.2830_11_19.peg.
- 5-Formiminotetrahydrofolate + L-glutamate <=> N-Formimidoyl-L-glutamate + proton + 5,6,7,8-Tetrahydrofolate in the cytosol. Glutamate formiminotransferase (EC 2.1.2.5) @ Glutamate formyltransferase, encoded by SEEN202_RS33780 or WP_001285174.1.
- Glycine + Nicotinamide adenine dinucleotide + 5,6,7,8-Tetrahydrofolate => Carbon dioxide + 5,10-Methylenetetrahydrofolate + Nicotinamide adenine dinucleotide - reduced + Ammonium in the cytosol. Glycine Cleavage System (EC 2.1.2.10), encoded by WP_001266937.1 or WP_000972957.1 or (WP_001028593.1 or SEEN202_RS44080).
- 5-Methyltetrahydrofolate + Nicotinamide adenine dinucleotide phosphate <=> 2 proton + 5,10-Methylenetetrahydrofolate + Nicotinamide adenine dinucleotide phosphate - reduced in the cytosol. methylenetetrahydrofolate reductase NADPH2 (EC 1.5.1.20), encoded by WP_000007507.1 or SEEN202_RS26175.
- 5,10-Methylenetetrahydrofolate + Nicotinamide adenine dinucleotide phosphate <=> 5,10-Methenyltetrahydrofolate + Nicotinamide adenine dinucleotide phosphate - reduced in the cytosol. Methylenetetrahydrofolate Dehydrogenase (NADP) (EC 1.5.1.5), encoded by SEEN202_RS47150 and SEEN202_RS47150.
- 5-formyltetrahydrofolate(2-) + proton <=> Water + 5,10-Methenyltetrahydrofolate in the cytosol. aminomethyltransferase, encoded by WP_001028593.1 or SEEN202_RS44080.
- Water + 5,10-Methenyltetrahydrofolate <=> 10-Formyltetrahydrofolate + proton in the cytosol. Methenyltetrahydrofolate Cyclohydrolase (EC 3.5.4.9), encoded by SEEN202_RS47150 and SEEN202_RS47150.
- 10-Formyltetrahydrofolate + ATP + 4 L-glutamate => 10-formyltetrahydrofolate-[Glu](5) + ADP + 3 Water + proton + hydrogenphosphate in the cytosol. Folylpolyglutamate Synthetase (10Fthf) (EC 6.3.2.17), encoded by SEEN202_RS38930 and SEEN202_RS38930.
- 10-Formyltetrahydrofolate + Water => Formate + proton + 5,6,7,8-Tetrahydrofolate in the cytosol. formyltetrahydrofolate deformylase (EC 3.5.1.10), encoded by WP_001191156.1 or SEEN202_RS30280.
- N2-Formyl-N1-(5-phospho-D-ribosyl)glycinamide + 2 proton + 5,6,7,8-Tetrahydrofolate <=> N1-(5-Phospho-D-ribosyl)glycinamide + Water + 5,10-Methenyltetrahydrofolate in the cytosol. rxn03005, encoded by WP_001028593.1 or SEEN202_RS44080.
- 2-Amino-4-hydroxy-6-hydroxymethyl-7,8-dihydropteridine diphosphate + 4-Aminobenzoate => Dihydropteroate + Diphosphate in the cytosol. dihydropteroate synthase (EC 2.5.1.15), encoded by 796734.3.1665.peg.
- meso-2,6-Diaminoheptanedioate + Water + Nicotinamide adenine dinucleotide phosphate <=> proton + L-2-Amino-6-oxopimelate + Nicotinamide adenine dinucleotide phosphate - reduced + Ammonium in the cytosol. Meso-diaminopimelate D-dehydrogenase (EC 1.4.1.16), encoded by 796734.3.857.peg.
- 7,8-dihydroneopterin 3-triphosphate(4-) + Water => Dihydroneopterin monophosphate + proton + Diphosphate in the cytosol. Dihydroneopterin triphosphate pyrophosphatase (EC 3.6.1.-), no gene assigned.
- Dihydroneopterin monophosphate + Water => Dihydroneopterin + hydrogenphosphate in the cytosol. Dihydroneopterin monophosphate dephosphorylase (EC 3.6.1.-), no gene assigned.
- Dihydroneopterin => 2-Amino-4-hydroxy-6-hydroxymethyl-7,8-dihydropteridine + glycolaldehyde in the cytosol. dihydroneopterin aldolase (EC 4.1.2.25), encoded by 796734.3.1537_7.peg.
- 2-Amino-4-hydroxy-6-hydroxymethyl-7,8-dihydropteridine + ATP => 2-Amino-4-hydroxy-6-hydroxymethyl-7,8-dihydropteridine diphosphate + AMP + proton in the cytosol. 2-amino-4-hydroxy-6-hydroxymethyldihydropteridine diphosphokinase (EC 2.7.6.3), encoded by 796734.3.461.peg.
- 5-formyltetrahydrofolate(2-) + ATP => ADP + 5,10-Methenyltetrahydrofolate + hydrogenphosphate in the cytosol. 5-Formethyltetrahydrofolate Cyclo-Ligase (EC 6.3.3.2), encoded by (SEEN202_RS29890 or WP_001532573.1) or WP_001263763.1.
- GTP + Water => Formamidopyrimidine nucleoside triphosphate in the cytosol. GTP 7, 8-8, 9-Dihydrolase (EC 3.5.4.16), encoded by SEEN202_RS39680.
- Formamidopyrimidine nucleoside triphosphate + Water => 2,5-Diaminopyrimidine nucleoside triphosphate + Formate + proton in the cytosol. Formamidopyrimidine Nucleoside Triphosphate 7, 8-8, 9-Dihydrolase (EC 3.5.4.16), encoded by SEEN202_RS39680.
- 2,5-Diaminopyrimidine nucleoside triphosphate => 2,5-Diamino-6-(5-triphosphoryl-3,4-trihydroxy-2-oxopentyl)- amino-4-oxopyrimidine in the cytosol. GTP 7, 8-8, 9-Dihydrolase (EC 3.5.4.16), encoded by SEEN202_RS39680.
- 7,8-dihydroneopterin 3-triphosphate(4-) + Water => 2,5-Diamino-6-(5-triphosphoryl-3,4-trihydroxy-2-oxopentyl)- amino-4-oxopyrimidine in the cytosol. 2-Amino-4-Hydroxy-6- (Erythro-1, 2, 3-Trihydroxypropyl) Dihydropteridine Triphosphate 7, 8-8, 9-Dihydrolase (EC 3.5.4.16), encoded by SEEN202_RS39680.